Pathway: Galactose metabolism - Lysinibacillus sp. PLM2
KEGG pathway lyp00052
Organism: Lysinibacillus sp. PLM2 (Prokaryotes > Bacteria > Bacilli > Lysinibacillus)
Derived from the reference map by orthology, which does not show that the pathway is active here.
Class: Metabolism > Carbohydrate metabolism

## Reactions
- D-Galactose <=> alpha-D-Galactose (R10619, EC 5.1.3.3). Catalysed by aldose 1-epimerase: MTP04_29760.
- D-Galactonate => 2-Dehydro-3-deoxy-D-galactonate. D-Galactonate <=> 2-Dehydro-3-deoxy-D-galactonate + H2O (R03033, EC 4.2.1.6). Catalysed by galactonate dehydratase: MTP04_27820.
- D-Tagatose 6-phosphate <=> D-Tagatose 1,6-bisphosphate. D-Tagatose 6-phosphate + ATP <=> D-Tagatose 1,6-bisphosphate + ADP (R03236, EC 2.7.1.11). Catalysed by 6-phosphofructokinase 1: pfkA (MTP04_27110).
- D-Tagatose 6-phosphate <=> D-Tagatose 1,6-bisphosphate. CTP + D-Tagatose 6-phosphate <=> CDP + D-Tagatose 1,6-bisphosphate (R03237, EC 2.7.1.11). Catalysed by 6-phosphofructokinase 1: pfkA.
- D-Tagatose 6-phosphate <=> D-Tagatose 1,6-bisphosphate. UTP + D-Tagatose 6-phosphate <=> UDP + D-Tagatose 1,6-bisphosphate (R03238, EC 2.7.1.11). Catalysed by 6-phosphofructokinase 1: pfkA.
- D-Tagatose 6-phosphate <=> D-Tagatose 1,6-bisphosphate. ITP + D-Tagatose 6-phosphate <=> IDP + D-Tagatose 1,6-bisphosphate (R03239, EC 2.7.1.11). Catalysed by 6-phosphofructokinase 1: pfkA.
- D-Glucose 1-phosphate <=> UDP-glucose. UTP + D-Glucose 1-phosphate <=> Diphosphate + UDP-glucose (R00289, EC 2.7.7.9). Catalysed by UTP--glucose-1-phosphate uridylyltransferase: gtaB (MTP04_09740).
- D-Glucose 1-phosphate <=> alpha-D-Glucose 6-phosphate (R00959, EC 5.4.2.2). Catalysed by phosphoglucomutase: MTP04_09760.
